Pathway: Viral life cycle - HIV-1 - Mycobacterium tuberculosis EAI5
KEGG pathway mtx03250
Organism: Mycobacterium tuberculosis EAI5 (Prokaryotes > Bacteria > Actinomycetota > Mycobacterium)
Genes are placed on KEGG's reference pathway by orthology. The organism may not use every step.
Class: Genetic Information Processing > Information processing in viruses

## Genes
M943_00075: peptidyl-prolyl cis-trans isomerase [K03767; EC 5.2.1.8]
